GCA_013009555.1 (dienerlab/2026_strain_course): D-fructuronate degradation
Organism: an organism or community that the file does not name
6 reactions and 6 genes.

1. D-mannonate hydro-lyase, EC 4.2.1.8
   D-Mannonate → H2O + 2-keto-3-deoxygluconate  (cytosol)
   Genes: CP046176_1_2081 or CP046176_1_52
   MetaNetX MNXR101679

2. ATP:2-dehydro-3-deoxy-D-gluconate 6-phosphotransferase, EC 2.7.1.178, 2.7.1.45
   ATP + 2-keto-3-deoxygluconate → H+ + ADP + 2-Keto-3-deoxy-6-phosphogluconate  (cytosol)
   Genes: CP046176_1_2101 or CP046176_1_4288
   MetaNetX MNXR97216

3. 2-dehydro-3-deoxy-D-gluconate-6-phosphate D-glyceraldehyde-3-phosphate-lyase, EC 4.1.2.55, 4.1.2.14
   2-Keto-3-deoxy-6-phosphogluconate ⇌ Pyruvate + Glyceraldehyde3-phosphate  (cytosol)
   KEGG R05605; MetaNetX MNXR97897

4. 2-dehydro-3-deoxy-D-galactonate-6-phosphate D-glyceraldehyde-3-phosphate-lyase (pyruvate-forming), EC 4.1.2.55, 4.1.2.14
   2-Dehydro-3-deoxy-D-galactonate 6-phosphate ⇌ Pyruvate + Glyceraldehyde3-phosphate  (cytosol)
   KEGG R01064; MetaNetX MNXR97220

5. D-4-Hydroxy-2-oxoglutarate glyoxylate-lyase, EC 4.1.1.112
   (2R)-2-hydroxy-4-oxopentanedioate ⇌ Pyruvate + Glyoxalate  (cytosol)
   Genes: CP046176_1_1271 or CP046176_1_713

6. ATP:2-dehydro-3-deoxy-D-gluconate 6-phosphotransferase, EC 2.7.1.178, 2.7.1.45
   ATP + 2-keto-3-deoxygluconate → H+ + ADP + 2-Dehydro-3-deoxy-D-galactonate 6-phosphate  (cytosol)
   Genes: CP046176_1_2101 or CP046176_1_4288